Genome-scale model of Yarrowia lipolytica W29 (yhong075-sketch/iyali26_gem): Transport, ER membrane to mitochondrial membrane
Organism: Yarrowia lipolytica
4 reactions.

reaction | equation | compartment | EC | gene rule | PMID
R1791: phosphatidate transport, ER membrane-mitochondrial membrane | phosphatidate [endosomal membrane] <=> phosphatidate [mitochondrial membrane] | several | - | - | -
R1792: phosphatidyl-L-serine transport, ER membrane-mitochondrial membrane | phosphatidyl-L-serine [endosomal membrane] <=> phosphatidyl-L-serine [mitochondrial membrane] | several | - | - | -
R1793: phosphatidylethanolamine transport, mitochondrial membrane-ER membrane | phosphatidylethanolamine [mitochondrial membrane] <=> phosphatidylethanolamine [endosomal membrane] | several | - | - | -
R1794: phosphatidylcholine transport, ER membrane-mitochondrial membrane | phosphatidylcholine [endosomal membrane] <=> phosphatidylcholine [mitochondrial membrane] | several | - | - | -